ModelinRefCondition_fmettrna (SystemsBioinformatics/cbmpy): Tyrosine, Tryptophan, and Phenylalanine Metabolism
Organism: an organism or community that the file does not name
19 reactions.
The model file names no subsystems; reactions are grouped by the subsystem or pathway that their identifiers have in BiGG, VMH, KEGG or MetaCyc, so a group may be only a fragment of its pathway.

1. tyrosine transaminase, EC 2.6.1.1, 2.6.1.5, 2.6.1.57
   2-Oxoglutarate + L-Tyrosine <-> 3-(4-Hydroxyphenyl)pyruvate + L-Glutamate  (cytosol)

2. phenylalanine transaminase, EC 2.6.1.1, 2.6.1.5, 2.6.1.57
   2-Oxoglutarate + L-Phenylalanine <-> L-Glutamate + Phenylpyruvate  (cytosol)

3. shikimate kinase, EC 2.7.1.71
   ATP + Shikimate -> ADP + H+ + Shikimate 5-phosphate  (cytosol)

4. chorismate synthase, EC 4.2.3.5
   5-O-(1-Carboxyvinyl)-3-phosphoshikimate -> Phosphate + chorismate  (cytosol)

5. anthranilate synthase, EC 4.1.3.27
   L-Glutamine + chorismate -> H+ + L-Glutamate + Pyruvate + Anthranilate  (cytosol)

6. anthranilate phosphoribosyltransferase, EC 2.4.2.18
   5-Phospho-alpha-D-ribose 1-diphosphate + Anthranilate -> Diphosphate + N-(5-Phospho-D-ribosyl)anthranilate  (cytosol)

7. phosphoribosylanthranilate isomerase (irreversible), EC 5.3.1.24
   N-(5-Phospho-D-ribosyl)anthranilate -> 1-(2-Carboxyphenylamino)-1-deoxy-D-ribulose 5-phosphate  (cytosol)

8. indole-3-glycerol-phosphate synthase, EC 4.1.1.48
   H+ + 1-(2-Carboxyphenylamino)-1-deoxy-D-ribulose 5-phosphate -> CO2 + H2O + C'-(3-Indolyl)-glycerol 3-phosphate  (cytosol)

9. Tryptophan synthase (indoleglycerol phosphate), EC 4.1.2.8, 4.2.1.20
   C'-(3-Indolyl)-glycerol 3-phosphate -> Glyceraldehyde 3-phosphate + Indole  (cytosol)

10. Tryptophan synthase (indole), EC 4.2.1.122, 4.2.1.20
   Indole + L-Serine <-> L-Tryptophan + H2O  (cytosol)

11. tryptophan synthase (indoleglycerol phosphate), EC 4.2.1.20
   L-Serine + C'-(3-Indolyl)-glycerol 3-phosphate -> H2O + Glyceraldehyde 3-phosphate + L-Tryptophan  (cytosol)

12. chorismate mutase, EC 5.4.99.5
   chorismate -> Prephenate  (cytosol)

13. prephenate dehydratase, EC 4.2.1.51, 4.2.1.91
   H+ + Prephenate -> CO2 + H2O + Phenylpyruvate  (cytosol)

14. prephenate dehydrogenase, EC 1.3.1.12
   NAD+ + Prephenate -> NADH + 3-(4-Hydroxyphenyl)pyruvate + CO2  (cytosol)

15. amidase, EC 3.5.1.4
   H2O + Indole-3-acetamide -> Ammonium + Indole-3-acetate  (cytosol)

16. amidase, EC 3.5.1.11, 3.5.1.4
   H2O + 2-Phenylacetamide -> Ammonium + Phenylacetic acid  (cytosol)

17. 3-deoxy-D-arabino-heptulosonate 7-phosphate synthetase, EC 2.5.1.54
   H2O + D-Erythrose 4-phosphate + Phosphoenolpyruvate -> Phosphate + 2-Dehydro-3-deoxy-D-arabino-heptonate 7-phosphate  (cytosol)

18. 3-dehydroquinate synthase, EC 4.2.3.4
   2-Dehydro-3-deoxy-D-arabino-heptonate 7-phosphate -> Phosphate + 3-Dehydroquinate  (cytosol)

19. 3-dehydroquinate dehydratase, irreversible, EC 4.2.1.10
   3-Dehydroquinate -> H2O + 3-Dehydroshikimate  (cytosol)